Keratan sulfate degradation in Mus musculus (part 2 of 2)
Subsystem of Mus musculus (SchroederLabWSU/ecMMU1868-TPS), a genome-scale metabolic model of Mus musculus. It holds 157 reactions and 11 genes.

79. Beta-N-acetylhexosaminidase, lysosomal
   H2O [lysosome] + Keratan Sulfate I, Degradation Product 19 [lysosome] + 6.32164 prot_Q3THQ0 [cytoplasm] -> N-Acetyl-D-Glucosamine [lysosome] + Keratan Sulfate I, Degradation Product 20 [lysosome]
   Genes: Hexa

80. Beta-N-acetylhexosaminidase, lysosomal
   H2O [lysosome] + Keratan Sulfate I, Degradation Product 19 [lysosome] + 6.38221 prot_Q3TXR9 [cytoplasm] -> N-Acetyl-D-Glucosamine [lysosome] + Keratan Sulfate I, Degradation Product 20 [lysosome]
   Genes: Hexb

81. N-acetylglucosamine-6-sulfatase, lysosomal (reversible)
   H+ [lysosome] + Keratan Sulfate I, Degradation Product 22 [lysosome] + 0.290888 prot_A0A1W2P6W9 [cytoplasm] + Sulfate [lysosome] -> H2O [lysosome] + Keratan Sulfate I, Degradation Product 21 [lysosome]
   Genes: Gns

82. N-acetylglucosamine-6-sulfatase, lysosomal
   H2O [lysosome] + Keratan Sulfate I, Degradation Product 21 [lysosome] + 0.290888 prot_A0A1W2P6W9 [cytoplasm] -> H+ [lysosome] + Keratan Sulfate I, Degradation Product 22 [lysosome] + Sulfate [lysosome]
   Genes: Gns

83. Beta-N-acetylhexosaminidase, lysosomal
   H2O [lysosome] + Keratan Sulfate I, Degradation Product 22 [lysosome] + 6.32164 prot_Q3THQ0 [cytoplasm] + 6.38221 prot_Q3TXR9 [cytoplasm] -> N-Acetyl-D-Glucosamine [lysosome] + Keratan Sulfate I, Degradation Product 23 [lysosome]
   Genes: Hexa and Hexb

84. Beta-N-acetylhexosaminidase, lysosomal
   H2O [lysosome] + Keratan Sulfate I, Degradation Product 22 [lysosome] + 6.32164 prot_Q3THQ0 [cytoplasm] -> N-Acetyl-D-Glucosamine [lysosome] + Keratan Sulfate I, Degradation Product 23 [lysosome]
   Genes: Hexa

85. Beta-N-acetylhexosaminidase, lysosomal
   H2O [lysosome] + Keratan Sulfate I, Degradation Product 22 [lysosome] + 6.38221 prot_Q3TXR9 [cytoplasm] -> N-Acetyl-D-Glucosamine [lysosome] + Keratan Sulfate I, Degradation Product 23 [lysosome]
   Genes: Hexb

86. N-acetylglucosamine-6-sulfatase, lysosomal (reversible)
   H+ [lysosome] + Keratan Sulfate I, Degradation Product 25 [lysosome] + 0.290888 prot_A0A1W2P6W9 [cytoplasm] + Sulfate [lysosome] -> H2O [lysosome] + Keratan Sulfate I, Degradation Product 24 [lysosome]
   Genes: Gns

87. N-acetylglucosamine-6-sulfatase, lysosomal
   H2O [lysosome] + Keratan Sulfate I, Degradation Product 24 [lysosome] + 0.290888 prot_A0A1W2P6W9 [cytoplasm] -> H+ [lysosome] + Keratan Sulfate I, Degradation Product 25 [lysosome] + Sulfate [lysosome]
   Genes: Gns

88. Beta-N-acetylhexosaminidase, lysosomal
   H2O [lysosome] + Keratan Sulfate I, Degradation Product 25 [lysosome] + 6.32164 prot_Q3THQ0 [cytoplasm] + 6.38221 prot_Q3TXR9 [cytoplasm] -> N-Acetyl-D-Glucosamine [lysosome] + Keratan Sulfate I, Degradation Product 26 [lysosome]
   Genes: Hexa and Hexb

89. Beta-N-acetylhexosaminidase, lysosomal
   H2O [lysosome] + Keratan Sulfate I, Degradation Product 25 [lysosome] + 6.32164 prot_Q3THQ0 [cytoplasm] -> N-Acetyl-D-Glucosamine [lysosome] + Keratan Sulfate I, Degradation Product 26 [lysosome]
   Genes: Hexa

90. Beta-N-acetylhexosaminidase, lysosomal
   H2O [lysosome] + Keratan Sulfate I, Degradation Product 25 [lysosome] + 6.38221 prot_Q3TXR9 [cytoplasm] -> N-Acetyl-D-Glucosamine [lysosome] + Keratan Sulfate I, Degradation Product 26 [lysosome]
   Genes: Hexb

91. N-acetylglucosamine-6-sulfatase, lysosomal (reversible)
   H+ [lysosome] + Keratan Sulfate I, Degradation Product 28 [lysosome] + 0.290888 prot_A0A1W2P6W9 [cytoplasm] + Sulfate [lysosome] -> H2O [lysosome] + Keratan Sulfate I, Degradation Product 27 [lysosome]
   Genes: Gns

92. N-acetylglucosamine-6-sulfatase, lysosomal
   H2O [lysosome] + Keratan Sulfate I, Degradation Product 27 [lysosome] + 0.290888 prot_A0A1W2P6W9 [cytoplasm] -> H+ [lysosome] + Keratan Sulfate I, Degradation Product 28 [lysosome] + Sulfate [lysosome]
   Genes: Gns

93. Beta-N-acetylhexosaminidase, lysosomal
   H2O [lysosome] + Keratan Sulfate I, Degradation Product 28 [lysosome] + 6.32164 prot_Q3THQ0 [cytoplasm] -> N-Acetyl-D-Glucosamine [lysosome] + Keratan Sulfate I, Degradation Product 29 [lysosome]
   Genes: Hexa

94. Beta-N-acetylhexosaminidase, lysosomal
   H2O [lysosome] + Keratan Sulfate I, Degradation Product 28 [lysosome] + 6.38221 prot_Q3TXR9 [cytoplasm] -> N-Acetyl-D-Glucosamine [lysosome] + Keratan Sulfate I, Degradation Product 29 [lysosome]
   Genes: Hexb

95. Beta-N-acetylhexosaminidase, lysosomal
   H2O [lysosome] + Keratan Sulfate I, Degradation Product 28 [lysosome] + 6.32164 prot_Q3THQ0 [cytoplasm] + 6.38221 prot_Q3TXR9 [cytoplasm] -> N-Acetyl-D-Glucosamine [lysosome] + Keratan Sulfate I, Degradation Product 29 [lysosome]
   Genes: Hexa and Hexb

96. N-acetylglucosamine-6-sulfatase, lysosomal (reversible)
   H+ [lysosome] + Keratan Sulfate I, Degradation Product 31 [lysosome] + 0.290888 prot_A0A1W2P6W9 [cytoplasm] + Sulfate [lysosome] -> H2O [lysosome] + Keratan Sulfate I, Degradation Product 30 [lysosome]
   Genes: Gns

97. N-acetylglucosamine-6-sulfatase, lysosomal
   H2O [lysosome] + Keratan Sulfate I, Degradation Product 30 [lysosome] + 0.290888 prot_A0A1W2P6W9 [cytoplasm] -> H+ [lysosome] + Keratan Sulfate I, Degradation Product 31 [lysosome] + Sulfate [lysosome]
   Genes: Gns

98. Beta-N-acetylhexosaminidase, lysosomal
   H2O [lysosome] + Keratan Sulfate I, Degradation Product 31 [lysosome] + 6.32164 prot_Q3THQ0 [cytoplasm] -> N-Acetyl-D-Glucosamine [lysosome] + Keratan Sulfate I, Degradation Product 32 [lysosome]
   Genes: Hexa

99. Beta-N-acetylhexosaminidase, lysosomal
   H2O [lysosome] + Keratan Sulfate I, Degradation Product 31 [lysosome] + 6.32164 prot_Q3THQ0 [cytoplasm] + 6.38221 prot_Q3TXR9 [cytoplasm] -> N-Acetyl-D-Glucosamine [lysosome] + Keratan Sulfate I, Degradation Product 32 [lysosome]
   Genes: Hexa and Hexb

100. N-acetylglucosamine-6-sulfatase, lysosomal (reversible)
   H+ [lysosome] + Keratan Sulfate I, Degradation Product 34 [lysosome] + 0.290888 prot_A0A1W2P6W9 [cytoplasm] + Sulfate [lysosome] -> H2O [lysosome] + Keratan Sulfate I, Degradation Product 33 [lysosome]
   Genes: Gns

101. N-acetylglucosamine-6-sulfatase, lysosomal
   H2O [lysosome] + Keratan Sulfate I, Degradation Product 33 [lysosome] + 0.290888 prot_A0A1W2P6W9 [cytoplasm] -> H+ [lysosome] + Keratan Sulfate I, Degradation Product 34 [lysosome] + Sulfate [lysosome]
   Genes: Gns

102. Beta-N-acetylhexosaminidase, lysosomal
   H2O [lysosome] + Keratan Sulfate I, Degradation Product 34 [lysosome] + 6.32164 prot_Q3THQ0 [cytoplasm] + 6.38221 prot_Q3TXR9 [cytoplasm] -> N-Acetyl-D-Glucosamine [lysosome] + Keratan Sulfate I, Degradation Product 35 [lysosome]
   Genes: Hexa and Hexb

103. Beta-N-acetylhexosaminidase, lysosomal
   H2O [lysosome] + Keratan Sulfate I, Degradation Product 34 [lysosome] + 6.32164 prot_Q3THQ0 [cytoplasm] -> N-Acetyl-D-Glucosamine [lysosome] + Keratan Sulfate I, Degradation Product 35 [lysosome]
   Genes: Hexa

104. Beta-N-acetylhexosaminidase, lysosomal
   H2O [lysosome] + Keratan Sulfate I, Degradation Product 34 [lysosome] + 6.38221 prot_Q3TXR9 [cytoplasm] -> N-Acetyl-D-Glucosamine [lysosome] + Keratan Sulfate I, Degradation Product 35 [lysosome]
   Genes: Hexb

105. N-acetylglucosamine-6-sulfatase, lysosomal (reversible)
   H+ [lysosome] + Keratan Sulfate I, Degradation Product 37 [lysosome] + 0.290888 prot_A0A1W2P6W9 [cytoplasm] + Sulfate [lysosome] -> H2O [lysosome] + Keratan Sulfate I, Degradation Product 36 [lysosome]
   Genes: Gns

106. N-acetylglucosamine-6-sulfatase, lysosomal
   H2O [lysosome] + Keratan Sulfate I, Degradation Product 36 [lysosome] + 0.290888 prot_A0A1W2P6W9 [cytoplasm] -> H+ [lysosome] + Keratan Sulfate I, Degradation Product 37 [lysosome] + Sulfate [lysosome]
   Genes: Gns

107. Beta-N-acetylhexosaminidase, lysosomal
   H2O [lysosome] + Keratan Sulfate I, Degradation Product 37 [lysosome] + 6.32164 prot_Q3THQ0 [cytoplasm] + 6.38221 prot_Q3TXR9 [cytoplasm] -> N-Acetyl-D-Glucosamine [lysosome] + Keratan Sulfate I, Degradation Product 38 [lysosome]
   Genes: Hexa and Hexb

108. Beta-N-acetylhexosaminidase, lysosomal
   H2O [lysosome] + Keratan Sulfate I, Degradation Product 37 [lysosome] + 6.32164 prot_Q3THQ0 [cytoplasm] -> N-Acetyl-D-Glucosamine [lysosome] + Keratan Sulfate I, Degradation Product 38 [lysosome]
   Genes: Hexa

109. Beta-N-acetylhexosaminidase, lysosomal
   H2O [lysosome] + Keratan Sulfate I, Degradation Product 37 [lysosome] + 6.38221 prot_Q3TXR9 [cytoplasm] -> N-Acetyl-D-Glucosamine [lysosome] + Keratan Sulfate I, Degradation Product 38 [lysosome]
   Genes: Hexb

110. Galactose-6-sulfate sulfatase, lysosomal (reversible)
   H+ [lysosome] + Keratan Sulfate Ii (Core 2-Linked), Degradation Product 2 [lysosome] + 0.00373726 prot_A2A5J8 [cytoplasm] + 0.00697039 prot_O35657 [cytoplasm] + 0.0114302 prot_Q3TAW7 [cytoplasm] + 0.00901535 prot_Q571E4 [cytoplasm] + Sulfate [lysosome] -> H2O [lysosome] + Keratan Sulfate Ii (Core 2-Linked), Degradation Product 1 [lysosome]
   Genes: Ctsa and Glb1 and Galns and Neu1

111. Galactose-6-sulfate sulfatase, lysosomal
   H2O [lysosome] + Keratan Sulfate Ii (Core 2-Linked), Degradation Product 1 [lysosome] + 0.00373726 prot_A2A5J8 [cytoplasm] + 0.00697039 prot_O35657 [cytoplasm] + 0.0114302 prot_Q3TAW7 [cytoplasm] + 0.00901535 prot_Q571E4 [cytoplasm] -> H+ [lysosome] + Keratan Sulfate Ii (Core 2-Linked), Degradation Product 2 [lysosome] + Sulfate [lysosome]
   Genes: Ctsa and Glb1 and Galns and Neu1

112. Beta-galactosidase, lysosomal
   2 H2O [lysosome] + Keratan Sulfate Ii (Core 2-Linked), Degradation Product 2 [lysosome] + 0.00373726 prot_A2A5J8 [cytoplasm] + 0.00697039 prot_O35657 [cytoplasm] + 0.0114302 prot_Q3TAW7 [cytoplasm] + 0.00901535 prot_Q571E4 [cytoplasm] -> 2 D-Galactose [lysosome] + Keratan Sulfate Ii (Core 2-Linked), Degradation Product 3 [lysosome]
   Genes: Ctsa and Glb1 and Galns and Neu1

113. Beta-N-acetylhexosaminidase A, lysosomal
   2 H2O [lysosome] + Keratan Sulfate Ii (Core 2-Linked), Degradation Product 3 [lysosome] + 6.32164 prot_Q3THQ0 [cytoplasm] -> N-Acetyl-D-Glucosamine [lysosome] + H+ [lysosome] + Keratan Sulfate Ii (Core 2-Linked), Degradation Product 5 [lysosome] + Sulfate [lysosome]
   Genes: Hexa

114. Beta-galactosidase, lysosomal
   H2O [lysosome] + Keratan Sulfate Ii (Core 2-Linked), Degradation Product 5 [lysosome] + 0.00373726 prot_A2A5J8 [cytoplasm] + 0.00697039 prot_O35657 [cytoplasm] + 0.0114302 prot_Q3TAW7 [cytoplasm] + 0.00901535 prot_Q571E4 [cytoplasm] -> D-Galactose [lysosome] + Keratan Sulfate Ii (Core 2-Linked), Degradation Product 6 [lysosome]
   Genes: Ctsa and Glb1 and Galns and Neu1

115. Beta-N-acetylhexosaminidase A, lysosomal
   2 H2O [lysosome] + Keratan Sulfate Ii (Core 2-Linked), Degradation Product 6 [lysosome] + 6.32164 prot_Q3THQ0 [cytoplasm] -> N-Acetyl-D-Glucosamine [lysosome] + H+ [lysosome] + Keratan Sulfate Ii (Core 2-Linked), Degradation Product 8 [lysosome] + Sulfate [lysosome]
   Genes: Hexa

116. Beta-galactosidase, lysosomal
   H2O [lysosome] + Keratan Sulfate Ii (Core 2-Linked), Degradation Product 8 [lysosome] + 0.00373726 prot_A2A5J8 [cytoplasm] + 0.00697039 prot_O35657 [cytoplasm] + 0.0114302 prot_Q3TAW7 [cytoplasm] + 0.00901535 prot_Q571E4 [cytoplasm] -> D-Galactose [lysosome] + Keratan Sulfate Ii (Core 2-Linked), Degradation Product 9 [lysosome]
   Genes: Ctsa and Glb1 and Galns and Neu1

117. Beta-N-acetylhexosaminidase, lysosomal
   H2O [lysosome] + Keratan Sulfate Ii (Core 2-Linked), Degradation Product 9 [lysosome] + 6.32164 prot_Q3THQ0 [cytoplasm] + 6.38221 prot_Q3TXR9 [cytoplasm] -> N-Acetyl-D-Glucosamine [lysosome] + F1Alpha [lysosome]
   Genes: Hexa and Hexb

118. Beta-galactosidase, lysosomal
   F1Alpha [lysosome] + H2O [lysosome] + 0.0268915 prot_A2A5J8 [cytoplasm] + 0.0501556 prot_O35657 [cytoplasm] + 0.0822459 prot_Q3TAW7 [cytoplasm] + 0.0648701 prot_Q571E4 [cytoplasm] -> Core 6 [lysosome] + D-Galactose [lysosome]
   Genes: Ctsa and Glb1 and Galns and Neu1

119. N-acetylglucosaminidase, lysosomal
   Core 6 [lysosome] + H2O [lysosome] + 0.910841 prot_standard [cytoplasm] -> Tn Antigen [lysosome] + N-Acetyl-D-Glucosamine [lysosome]

120. Alpha-N-Acetylgalactosaminidase
   Tn Antigen [lysosome] + H+ [lysosome] + 0.804959 prot_Q9QWR8 [cytoplasm] + Uridine Diphosphate [lysosome] -> Protein-Linked Serine Residue (Glycosaminoglycan Attachment Site) [lysosome] + Uridine-5'-Diphosphate-N-Acetyl-D-Galactosamine [lysosome]
   Genes: Naga

121. N-acetylgalactosaminidase, alpha-
   Tn Antigen [lysosome] + H+ [lysosome] + 0.804959 prot_Q9QWR8 [cytoplasm] + Uridine Diphosphate [lysosome] -> Protein-Linked Serine Or Threonine Residue (O-Glycosylation Site) [lysosome] + Uridine-5'-Diphosphate-N-Acetyl-D-Galactosamine [lysosome]
   Genes: Naga

122. Beta-galactosidase, lysosomal
   F1Alpha [lysosome] + H2O [lysosome] + 0.0268915 prot_A2A5J8 [cytoplasm] + 0.0822459 prot_Q3TAW7 [cytoplasm] -> Core 6 [lysosome] + D-Galactose [lysosome]
   Genes: Ctsa and Glb1

123. Beta-N-acetylhexosaminidase, lysosomal
   H2O [lysosome] + Keratan Sulfate Ii (Core 2-Linked), Degradation Product 9 [lysosome] + 6.32164 prot_Q3THQ0 [cytoplasm] -> N-Acetyl-D-Glucosamine [lysosome] + F1Alpha [lysosome]
   Genes: Hexa

124. Beta-N-acetylhexosaminidase, lysosomal
   H2O [lysosome] + Keratan Sulfate Ii (Core 2-Linked), Degradation Product 9 [lysosome] + 6.38221 prot_Q3TXR9 [cytoplasm] -> N-Acetyl-D-Glucosamine [lysosome] + F1Alpha [lysosome]
   Genes: Hexb

125. Beta-galactosidase, lysosomal
   H2O [lysosome] + Keratan Sulfate Ii (Core 2-Linked), Degradation Product 8 [lysosome] + 0.00373726 prot_A2A5J8 [cytoplasm] + 0.0114302 prot_Q3TAW7 [cytoplasm] -> D-Galactose [lysosome] + Keratan Sulfate Ii (Core 2-Linked), Degradation Product 9 [lysosome]
   Genes: Ctsa and Glb1

126. N-acetylglucosamine-6-sulfatase, lysosomal (reversible)
   H+ [lysosome] + Keratan Sulfate Ii (Core 2-Linked), Degradation Product 4 [lysosome] + 0.290888 prot_A0A1W2P6W9 [cytoplasm] + Sulfate [lysosome] -> H2O [lysosome] + Keratan Sulfate Ii (Core 2-Linked), Degradation Product 3 [lysosome]
   Genes: Gns

127. Beta-N-acetylhexosaminidase A, lysosomal
   2 H2O [lysosome] + Keratan Sulfate Ii (Core 2-Linked), Degradation Product 3 [lysosome] + 6.32164 prot_Q3THQ0 [cytoplasm] + 6.38221 prot_Q3TXR9 [cytoplasm] -> N-Acetyl-D-Glucosamine [lysosome] + H+ [lysosome] + Keratan Sulfate Ii (Core 2-Linked), Degradation Product 5 [lysosome] + Sulfate [lysosome]
   Genes: Hexa and Hexb

128. Beta-galactosidase, lysosomal
   H2O [lysosome] + Keratan Sulfate Ii (Core 2-Linked), Degradation Product 5 [lysosome] + 0.00373726 prot_A2A5J8 [cytoplasm] + 0.0114302 prot_Q3TAW7 [cytoplasm] -> D-Galactose [lysosome] + Keratan Sulfate Ii (Core 2-Linked), Degradation Product 6 [lysosome]
   Genes: Ctsa and Glb1

129. Beta-N-acetylhexosaminidase A, lysosomal
   2 H2O [lysosome] + Keratan Sulfate Ii (Core 2-Linked), Degradation Product 6 [lysosome] + 6.32164 prot_Q3THQ0 [cytoplasm] + 6.38221 prot_Q3TXR9 [cytoplasm] -> N-Acetyl-D-Glucosamine [lysosome] + H+ [lysosome] + Keratan Sulfate Ii (Core 2-Linked), Degradation Product 8 [lysosome] + Sulfate [lysosome]
   Genes: Hexa and Hexb

130. N-acetylglucosamine-6-sulfatase, lysosomal (reversible)
   H+ [lysosome] + Keratan Sulfate Ii (Core 2-Linked), Degradation Product 7 [lysosome] + 0.290888 prot_A0A1W2P6W9 [cytoplasm] + Sulfate [lysosome] -> H2O [lysosome] + Keratan Sulfate Ii (Core 2-Linked), Degradation Product 6 [lysosome]
   Genes: Gns

131. N-acetylglucosamine-6-sulfatase, lysosomal
   H2O [lysosome] + Keratan Sulfate Ii (Core 2-Linked), Degradation Product 6 [lysosome] + 0.290888 prot_A0A1W2P6W9 [cytoplasm] -> H+ [lysosome] + Keratan Sulfate Ii (Core 2-Linked), Degradation Product 7 [lysosome] + Sulfate [lysosome]
   Genes: Gns

132. Beta-N-acetylhexosaminidase, lysosomal
   H2O [lysosome] + Keratan Sulfate Ii (Core 2-Linked), Degradation Product 7 [lysosome] + 6.32164 prot_Q3THQ0 [cytoplasm] -> N-Acetyl-D-Glucosamine [lysosome] + Keratan Sulfate Ii (Core 2-Linked), Degradation Product 8 [lysosome]
   Genes: Hexa

133. Beta-N-acetylhexosaminidase, lysosomal
   H2O [lysosome] + Keratan Sulfate Ii (Core 2-Linked), Degradation Product 7 [lysosome] + 6.38221 prot_Q3TXR9 [cytoplasm] -> N-Acetyl-D-Glucosamine [lysosome] + Keratan Sulfate Ii (Core 2-Linked), Degradation Product 8 [lysosome]
   Genes: Hexb

134. Beta-N-acetylhexosaminidase, lysosomal
   H2O [lysosome] + Keratan Sulfate Ii (Core 2-Linked), Degradation Product 7 [lysosome] + 6.32164 prot_Q3THQ0 [cytoplasm] + 6.38221 prot_Q3TXR9 [cytoplasm] -> N-Acetyl-D-Glucosamine [lysosome] + Keratan Sulfate Ii (Core 2-Linked), Degradation Product 8 [lysosome]
   Genes: Hexa and Hexb

135. Galactose-6-sulfate sulfatase, lysosomal (reversible)
   H+ [lysosome] + Keratan Sulfate Ii (Core 4-Linked), Degradation Product 2 [lysosome] + 0.00373726 prot_A2A5J8 [cytoplasm] + 0.00697039 prot_O35657 [cytoplasm] + 0.0114302 prot_Q3TAW7 [cytoplasm] + 0.00901535 prot_Q571E4 [cytoplasm] + Sulfate [lysosome] -> H2O [lysosome] + Keratan Sulfate Ii (Core 4-Linked), Degradation Product 1 [lysosome]
   Genes: Ctsa and Glb1 and Galns and Neu1

136. Galactose-6-sulfate sulfatase, lysosomal
   H2O [lysosome] + Keratan Sulfate Ii (Core 4-Linked), Degradation Product 1 [lysosome] + 0.00373726 prot_A2A5J8 [cytoplasm] + 0.00697039 prot_O35657 [cytoplasm] + 0.0114302 prot_Q3TAW7 [cytoplasm] + 0.00901535 prot_Q571E4 [cytoplasm] -> H+ [lysosome] + Keratan Sulfate Ii (Core 4-Linked), Degradation Product 2 [lysosome] + Sulfate [lysosome]
   Genes: Ctsa and Glb1 and Galns and Neu1

137. Beta-galactosidase, lysosomal
   2 H2O [lysosome] + Keratan Sulfate Ii (Core 4-Linked), Degradation Product 2 [lysosome] + 0.00373726 prot_A2A5J8 [cytoplasm] + 0.00697039 prot_O35657 [cytoplasm] + 0.0114302 prot_Q3TAW7 [cytoplasm] + 0.00901535 prot_Q571E4 [cytoplasm] -> 2 D-Galactose [lysosome] + Keratan Sulfate Ii (Core 4-Linked), Degradation Product 3 [lysosome]
   Genes: Ctsa and Glb1 and Galns and Neu1

138. Beta-N-acetylhexosaminidase A, lysosomal
   3 H2O [lysosome] + Keratan Sulfate Ii (Core 4-Linked), Degradation Product 3 [lysosome] + 6.32164 prot_Q3THQ0 [cytoplasm] -> 2 N-Acetyl-D-Glucosamine [lysosome] + H+ [lysosome] + Keratan Sulfate Ii (Core 2-Linked), Degradation Product 5 [lysosome] + Sulfate [lysosome]
   Genes: Hexa

139. N-acetylglucosamine-6-sulfatase, lysosomal (reversible)
   H+ [lysosome] + Keratan Sulfate Ii (Core 4-Linked), Degradation Product 4 [lysosome] + 0.290888 prot_A0A1W2P6W9 [cytoplasm] + Sulfate [lysosome] -> H2O [lysosome] + Keratan Sulfate Ii (Core 4-Linked), Degradation Product 3 [lysosome]
   Genes: Gns

140. Beta-N-acetylhexosaminidase A, lysosomal
   3 H2O [lysosome] + Keratan Sulfate Ii (Core 4-Linked), Degradation Product 3 [lysosome] + 6.32164 prot_Q3THQ0 [cytoplasm] + 6.38221 prot_Q3TXR9 [cytoplasm] -> 2 N-Acetyl-D-Glucosamine [lysosome] + H+ [lysosome] + Keratan Sulfate Ii (Core 2-Linked), Degradation Product 5 [lysosome] + Sulfate [lysosome]
   Genes: Hexa and Hexb

141. N-acetylglucosamine-6-sulfatase, lysosomal
   H2O [lysosome] + Keratan Sulfate Ii (Core 4-Linked), Degradation Product 3 [lysosome] + 0.290888 prot_A0A1W2P6W9 [cytoplasm] -> H+ [lysosome] + Keratan Sulfate Ii (Core 4-Linked), Degradation Product 4 [lysosome] + Sulfate [lysosome]
   Genes: Gns

142. Beta-N-acetylhexosaminidase, lysosomal
   2 H2O [lysosome] + Keratan Sulfate Ii (Core 4-Linked), Degradation Product 4 [lysosome] + 6.32164 prot_Q3THQ0 [cytoplasm] + 6.38221 prot_Q3TXR9 [cytoplasm] -> 2 N-Acetyl-D-Glucosamine [lysosome] + Keratan Sulfate Ii (Core 2-Linked), Degradation Product 5 [lysosome]
   Genes: Hexa and Hexb

143. Beta-N-acetylhexosaminidase, lysosomal
   2 H2O [lysosome] + Keratan Sulfate Ii (Core 4-Linked), Degradation Product 4 [lysosome] + 6.32164 prot_Q3THQ0 [cytoplasm] -> 2 N-Acetyl-D-Glucosamine [lysosome] + Keratan Sulfate Ii (Core 2-Linked), Degradation Product 5 [lysosome]
   Genes: Hexa

144. Beta-N-acetylhexosaminidase, lysosomal
   2 H2O [lysosome] + Keratan Sulfate Ii (Core 4-Linked), Degradation Product 4 [lysosome] + 6.38221 prot_Q3TXR9 [cytoplasm] -> 2 N-Acetyl-D-Glucosamine [lysosome] + Keratan Sulfate Ii (Core 2-Linked), Degradation Product 5 [lysosome]
   Genes: Hexb

145. Beta-galactosidase, lysosomal
   2 H2O [lysosome] + Keratan Sulfate Ii (Core 4-Linked), Degradation Product 2 [lysosome] + 0.00373726 prot_A2A5J8 [cytoplasm] + 0.0114302 prot_Q3TAW7 [cytoplasm] -> 2 D-Galactose [lysosome] + Keratan Sulfate Ii (Core 4-Linked), Degradation Product 3 [lysosome]
   Genes: Ctsa and Glb1

146. N-acetylglucosamine-6-sulfatase, lysosomal
   H2O [lysosome] + Keratan Sulfate Ii (Core 2-Linked), Degradation Product 3 [lysosome] + 0.290888 prot_A0A1W2P6W9 [cytoplasm] -> H+ [lysosome] + Keratan Sulfate Ii (Core 2-Linked), Degradation Product 4 [lysosome] + Sulfate [lysosome]
   Genes: Gns

147. Beta-N-acetylhexosaminidase, lysosomal
   H2O [lysosome] + Keratan Sulfate Ii (Core 2-Linked), Degradation Product 4 [lysosome] + 6.32164 prot_Q3THQ0 [cytoplasm] + 6.38221 prot_Q3TXR9 [cytoplasm] -> N-Acetyl-D-Glucosamine [lysosome] + Keratan Sulfate Ii (Core 2-Linked), Degradation Product 5 [lysosome]
   Genes: Hexa and Hexb

148. Beta-N-acetylhexosaminidase, lysosomal
   H2O [lysosome] + Keratan Sulfate Ii (Core 2-Linked), Degradation Product 4 [lysosome] + 6.32164 prot_Q3THQ0 [cytoplasm] -> N-Acetyl-D-Glucosamine [lysosome] + Keratan Sulfate Ii (Core 2-Linked), Degradation Product 5 [lysosome]
   Genes: Hexa

149. Beta-N-acetylhexosaminidase, lysosomal
   H2O [lysosome] + Keratan Sulfate Ii (Core 2-Linked), Degradation Product 4 [lysosome] + 6.38221 prot_Q3TXR9 [cytoplasm] -> N-Acetyl-D-Glucosamine [lysosome] + Keratan Sulfate Ii (Core 2-Linked), Degradation Product 5 [lysosome]
   Genes: Hexb

150. Beta-galactosidase, lysosomal
   2 H2O [lysosome] + Keratan Sulfate Ii (Core 2-Linked), Degradation Product 2 [lysosome] + 0.00373726 prot_A2A5J8 [cytoplasm] + 0.0114302 prot_Q3TAW7 [cytoplasm] -> 2 D-Galactose [lysosome] + Keratan Sulfate Ii (Core 2-Linked), Degradation Product 3 [lysosome]
   Genes: Ctsa and Glb1

151. N-acetylglucosamine-6-sulfatase, lysosomal
   H2O [lysosome] + Keratan Sulfate I, Degradation Product 6 [lysosome] + 0.290888 prot_A0A1W2P6W9 [cytoplasm] -> H+ [lysosome] + Keratan Sulfate I, Degradation Product 7 [lysosome] + Sulfate [lysosome]
   Genes: Gns

152. Beta-N-acetylhexosaminidase, lysosomal
   2 H2O [lysosome] + Keratan Sulfate I, Degradation Product 7 [lysosome] + 6.32164 prot_Q3THQ0 [cytoplasm] -> 2 N-Acetyl-D-Glucosamine [lysosome] + Keratan Sulfate I, Degradation Product 8 [lysosome]
   Genes: Hexa

153. Beta-N-acetylhexosaminidase, lysosomal
   2 H2O [lysosome] + Keratan Sulfate I, Degradation Product 7 [lysosome] + 6.38221 prot_Q3TXR9 [cytoplasm] -> 2 N-Acetyl-D-Glucosamine [lysosome] + Keratan Sulfate I, Degradation Product 8 [lysosome]
   Genes: Hexb

154. Beta-N-acetylhexosaminidase, lysosomal
   2 H2O [lysosome] + Keratan Sulfate I, Degradation Product 7 [lysosome] + 6.32164 prot_Q3THQ0 [cytoplasm] + 6.38221 prot_Q3TXR9 [cytoplasm] -> 2 N-Acetyl-D-Glucosamine [lysosome] + Keratan Sulfate I, Degradation Product 8 [lysosome]
   Genes: Hexa and Hexb

155. Beta-galactosidase, lysosomal
   2 H2O [lysosome] + Keratan Sulfate I, Degradation Product 5 [lysosome] + 0.00373726 prot_A2A5J8 [cytoplasm] + 0.0114302 prot_Q3TAW7 [cytoplasm] -> 2 D-Galactose [lysosome] + Keratan Sulfate I, Degradation Product 6 [lysosome]
   Genes: Ctsa and Glb1

156. Sialidase, lysosomal
   H2O [lysosome] + Keratan Sulfate Ii (Core 2-Linked) [lysosome] + 0.00373726 prot_A2A5J8 [cytoplasm] + 0.00697039 prot_O35657 [cytoplasm] + 0.0114302 prot_Q3TAW7 [cytoplasm] + 0.00901535 prot_Q571E4 [cytoplasm] -> N-Acetylneuraminate [lysosome] + Keratan Sulfate Ii (Core 2-Linked), Degradation Product 1 [lysosome]
   Genes: Ctsa and Glb1 and Galns and Neu1

157. Sialidase, lysosomal
   H2O [lysosome] + Keratan Sulfate Ii (Core 4-Linked) [lysosome] + 0.00373726 prot_A2A5J8 [cytoplasm] + 0.00697039 prot_O35657 [cytoplasm] + 0.0114302 prot_Q3TAW7 [cytoplasm] + 0.00901535 prot_Q571E4 [cytoplasm] -> N-Acetylneuraminate [lysosome] + Keratan Sulfate Ii (Core 4-Linked), Degradation Product 1 [lysosome]
   Genes: Ctsa and Glb1 and Galns and Neu1